One subsystem of AGORA2 Staphylococcus hominis SK119, a genome-scale metabolic model of Staphylococcus hominis SK119, version 2.01: 4 reactions and 1 gene.

1. GD1b synthase
   CMP-N-acetyl-beta-neuraminate(2-) + ganglioside GM1 <=> CMP + GD1b + H+  (cytosol)
   Genes: STAHO0001_RS09640

2. GD2 synthase
   N-Acetyl-D-galactosaminyl-1,4-beta-N-acetylneuraminyl-2,3-alpha-D- galactosyl-1,4-beta-D-glucosylceramide + CMP-N-acetyl-beta-neuraminate(2-) <=> CMP + GD2 + H+  (cytosol)
   Genes: STAHO0001_RS09640

3. GQ1 synthase
   CMP-N-acetyl-beta-neuraminate(2-) + GT1a <=> CMP + GQ1 + H+  (cytosol)
   Genes: STAHO0001_RS09640

4. GT1b synthase
   CMP-N-acetyl-beta-neuraminate(2-) + N-acetylneuraminosyl-D-galactosyl-N-acetyl-D-galactosaminyl-(N-acetylneuraminosyl)-D-galactosyl-D-glucosylceramide dianion <=> CMP + GT1b + H+  (cytosol)
   Genes: STAHO0001_RS09640

Subsystem: O-glycan degradation